One subsystem of EMBL GEMs Acidovorax caeni R 24608, a genome-scale metabolic model of Acidovorax caeni R 24608: 55 reactions and 46 genes.
The model file names no subsystems; reactions are grouped by the subsystem or pathway that their identifiers have in BiGG, VMH, KEGG or MetaCyc, so a group may be only a fragment of its pathway.

1. 2 Phosphoglycolate transport inout via proton symport
   H+ [extracellular space] + 2-Phosphoglycolate [extracellular space] <=> 2-Phosphoglycolate [cytosol] + H+ [cytosol]

2. 3  AMP transport inout via proton symport
   3'-AMP [extracellular space] + H+ [extracellular space] <=> H+ [cytosol] + 3'-AMP [cytosol]

3. 3  CMP transport in via proton symport
   3'-cmp [extracellular space] + H+ [extracellular space] <=> H+ [cytosol] + 3'-cmp [cytosol]

4. Guanosine 3  phsophate transport inout via proton symport
   3'-GMP [extracellular space] + H+ [extracellular space] <=> H+ [cytosol] + 3'-GMP [cytosol]

5. 3  UMP transport in via proton symport
   3'-UMP [extracellular space] + H+ [extracellular space] <=> H+ [cytosol] + 3'-UMP [cytosol]

6. 5 Methylthio D ribose transport inout via proton symport
   5-Methylthio-D-ribose [extracellular space] + H+ [extracellular space] <=> 5-Methylthio-D-ribose [cytosol] + H+ [cytosol]

7. Agmatine/putrescine antiporter (periplasm)
   Putrescine [cytosol] + Agmatine [periplasm] <=> Agmatine [cytosol] + Putrescine [periplasm]
   Genes: WP_054257162.1

8. L-alanine transport via ABC system
   ATP [cytosol] + H2O [cytosol] + L-Alanine [extracellular space] => ADP [cytosol] + L-Alanine [cytosol] + H+ [cytosol] + Phosphate [cytosol]
   Genes: WP_054255022.1 and WP_054255023.1 and WP_054255024.1 and WP_054255025.1 and WP_074930139.1

9. Butanesulfonate transport via ABC system
   ATP [cytosol] + H2O [cytosol] + Butanesulfonate [extracellular space] => ADP [cytosol] + H+ [cytosol] + Phosphate [cytosol] + Butanesulfonate [cytosol]
   Genes: WP_054254867.1 and WP_054254868.1 and WP_054256118.1

10. Citrate transport in via Ni complex
   Citrate [extracellular space] + H+ [extracellular space] + Nickel [extracellular space] => Citrate [cytosol] + H+ [cytosol] + Nickel [cytosol]

11. Chromate transport out via proton antiport
   H+ [extracellular space] + Chromate [cytosol] => H+ [cytosol] + Chromate [extracellular space]
   Genes: WP_054255517.1

12. Copper export via ATPase, EC 3.6.3.4
   ATP [cytosol] + Cu2+ [cytosol] + H2O [cytosol] => ADP [cytosol] + H+ [cytosol] + Phosphate [cytosol] + Cu2+ [extracellular space]
   Genes: WP_054256944.1 or WP_054256945.1

13. D-alanine transport via proton symport
   D-Alanine [extracellular space] + H+ [extracellular space] <=> D-Alanine [cytosol] + H+ [cytosol]
   Genes: WP_054255983.1

14. D-serine transport via proton symport
   H+ [extracellular space] + D-Serine [extracellular space] <=> H+ [cytosol] + D-Serine [cytosol]
   Genes: WP_054255983.1

15. Ethanesulfonate transport via ABC system
   ATP [cytosol] + H2O [cytosol] + Ethanesulfonate [extracellular space] => ADP [cytosol] + H+ [cytosol] + Phosphate [cytosol] + Ethanesulfonate [cytosol]
   Genes: WP_054254867.1 and WP_054254868.1 and WP_054256118.1

16. Iron (II) transport via ABC system
   ATP [cytosol] + H2O [cytosol] + Fe2+ [extracellular space] => ADP [cytosol] + Fe2+ [cytosol] + H+ [cytosol] + Phosphate [cytosol]
   Genes: WP_082366532.1

17. Folate transport via proton simport
   H+ [extracellular space] + Folate [extracellular space] <=> H+ [cytosol] + Folate [cytosol]

18. Formate transport in via proton symport
   Formate [extracellular space] + H+ [extracellular space] => Formate [cytosol] + H+ [cytosol]
   Genes: WP_054255892.1

19. D-fructose transport via PEP:Pyr PTS
   Phosphoenolpyruvate [cytosol] + D-Fructose [extracellular space] => D-Fructose 1-phosphate [cytosol] + Pyruvate [cytosol]
   Genes: WP_054255279.1

20. D-fructose transport in via proton symport (periplasm)
   D-Fructose [periplasm] + H+ [periplasm] => D-Fructose [cytosol] + H+ [cytosol]
   Genes: WP_054256916.1

21. Fumarate reversible transport via symport
   Fumarate [extracellular space] + H+ [extracellular space] <=> Fumarate [cytosol] + H+ [cytosol]
   Genes: WP_054255660.1

22. L-glutamate transport via ABC system, EC 3.6.3.21
   ATP [cytosol] + H2O [cytosol] + L-Glutamate [extracellular space] => ADP [cytosol] + L-Glutamate [cytosol] + H+ [cytosol] + Phosphate [cytosol]
   Genes: WP_054254745.1 and WP_054254746.1

23. Na+/glutamate symport
   L-Glutamate [extracellular space] + Sodium [extracellular space] => L-Glutamate [cytosol] + Sodium [cytosol]
   Genes: WP_054256592.1

24. Glycine betaine transport via proton symport, reversible
   Glycine betaine [extracellular space] + H+ [extracellular space] <=> Glycine betaine [cytosol] + H+ [cytosol]

25. Sn-Glycerol 3-phosphate transport via ABC system, EC 3.6.3.20
   ATP [cytosol] + H2O [cytosol] + Glycerol 3-phosphate [extracellular space] => ADP [cytosol] + Glycerol 3-phosphate [cytosol] + H+ [cytosol] + Phosphate [cytosol]
   Genes: WP_054254651.1 and WP_054254652.1 and WP_054254653.1 and WP_054254654.1

26. Hexadecanoate transport via proton symport
   H+ [periplasm] + Hexadecanoate (n-C16:0) [periplasm] => H+ [cytosol] + Hexadecanoate (n-C16:0) [cytosol]
   Genes: WP_054256194.1

27. Hexanesulfonate transport via ABC system
   ATP [cytosol] + H2O [cytosol] + Hexanesulfonate [extracellular space] => ADP [cytosol] + H+ [cytosol] + Phosphate [cytosol] + Hexanesulfonate [cytosol]
   Genes: WP_054254867.1 and WP_054254868.1 and WP_054256118.1

28. L-isoleucine transport via ABC system
   ATP [cytosol] + H2O [cytosol] + L-Isoleucine [extracellular space] => ADP [cytosol] + H+ [cytosol] + L-Isoleucine [cytosol] + Phosphate [cytosol]
   Genes: WP_054255022.1 and WP_054255023.1 and WP_054255024.1 and WP_054255025.1 and WP_074930139.1

29. Inositol transport in via proton symport
   H+ [extracellular space] + Myo-Inositol [extracellular space] <=> H+ [cytosol] + Myo-Inositol [cytosol]

30. Isethionate transport via ABC system
   ATP [cytosol] + H2O [cytosol] + Isethionate [extracellular space] => ADP [cytosol] + H+ [cytosol] + Phosphate [cytosol] + Isethionate [cytosol]
   Genes: WP_054254867.1 and WP_054254868.1 and WP_054256118.1

31. L-leucine transport via ABC system
   ATP [cytosol] + H2O [cytosol] + L-Leucine [extracellular space] => ADP [cytosol] + H+ [cytosol] + L-Leucine [cytosol] + Phosphate [cytosol]
   Genes: WP_054255022.1 and WP_054255023.1 and WP_054255024.1 and WP_054255025.1 and WP_074930139.1

32. L lysine transport out via proton antiport reversible
   L-Lysine [cytosol] + H+ [extracellular space] => H+ [cytosol] + L-Lysine [extracellular space]
   Genes: WP_054257696.1

33. L malate reversible transport via proton symport
   H+ [extracellular space] + L-Malate [extracellular space] <=> H+ [cytosol] + L-Malate [cytosol]
   Genes: WP_054255660.1

34. Na+/malate symporter
   L-Malate [extracellular space] + Sodium [extracellular space] => L-Malate [periplasm] + Sodium [periplasm]

35. L-methionine transport via ABC system
   ATP [cytosol] + H2O [cytosol] + L-Methionine [extracellular space] => ADP [cytosol] + H+ [cytosol] + L-Methionine [cytosol] + Phosphate [cytosol]
   Genes: WP_054256010.1 and WP_054256011.1 and WP_054256055.1

36. Magnesium transport in/out via permease (no H+)
   Magnesium [extracellular space] => Magnesium [cytosol]
   Genes: WP_054257620.1

37. Methanesulfonate transport via ABC system
   ATP [cytosol] + H2O [cytosol] + Methanesulfonate [extracellular space] => ADP [cytosol] + H+ [cytosol] + Methanesulfonate [cytosol] + Phosphate [cytosol]
   Genes: WP_054254867.1 and WP_054254868.1 and WP_054256118.1

38. O-antigen unit (O5) translocase
   H+ [periplasm] + Undecaprenyl diphosphate galactose-rhamnose-mannose-abequose-acetyl [cytosol] => H+ [cytosol] + Undecaprenyl diphosphate galactose-rhamnose-mannose-abequose-acetyl [periplasm]

39. O-antigen unit (O5) translocase
   Undecaprenyl diphosphate galactose-rhamnose-mannose-abequose-acetyl [periplasm] => Undecaprenyl diphosphate galactose-rhamnose-mannose-abequose-acetyl [extracellular space]

40. Octadecanoate transport via proton symport
   H+ [periplasm] + Octadecanoate (n-C18:0) [periplasm] => H+ [cytosol] + Octadecanoate (n-C18:0) [cytosol]
   Genes: WP_054254741.1

41. Octadecenoate transport via proton symport
   H+ [periplasm] + Octadecenoate (n-C18:1) [periplasm] => H+ [cytosol] + Octadecenoate (n-C18:1) [cytosol]
   Genes: WP_054254741.1

42. Phosphate transport via ABC system, EC 3.6.3.27
   ATP [cytosol] + H2O [cytosol] + Phosphate [extracellular space] => ADP [cytosol] + H+ [cytosol] + 2 Phosphate [cytosol]
   Genes: WP_054255729.1 and WP_054255730.1 and WP_054255732.1 and WP_074930099.1

43. Phosphate transport in/out via three Na+ symporter
   3 Sodium [extracellular space] + Phosphate [extracellular space] => 3 Sodium [cytosol] + Phosphate [cytosol]
   Genes: WP_054255318.1

44. L-proline transport via ABC system
   ATP [cytosol] + H2O [cytosol] + L-Proline [extracellular space] => ADP [cytosol] + H+ [cytosol] + Phosphate [cytosol] + L-Proline [cytosol]
   Genes: WP_054257104.1 and WP_054257105.1 and WP_054257151.1

45. SKMt2
   H+ [extracellular space] + Shikimate [extracellular space] <=> H+ [cytosol] + Shikimate [cytosol]
   Genes: WP_054256188.1

46. Sulfate transport in via proton symport
   H+ [extracellular space] + Sulfate [extracellular space] => H+ [cytosol] + Sulfate [cytosol]
   Genes: WP_054255041.1 or WP_054255866.1

47. Sulfur diffusion
   Sulfur [extracellular space] <=> Sulfur [cytosol]
   Genes: none (spontaneous)

48. Sulfoacetate transport via ABC system
   ATP [cytosol] + H2O [cytosol] + Sulfoacetate [extracellular space] => ADP [cytosol] + H+ [cytosol] + Phosphate [cytosol] + Sulfoacetate [cytosol]
   Genes: WP_054254867.1 and WP_054254868.1 and WP_054256118.1

49. Sulfate transport via ABC system, EC 3.6.3.25
   ATP [cytosol] + H2O [cytosol] + Sulfate [extracellular space] => ADP [cytosol] + H+ [cytosol] + Phosphate [cytosol] + Sulfate [cytosol]
   Genes: WP_054257122.1

50. Taurine transport via ABC system, EC 3.6.3.36
   ATP [cytosol] + H2O [cytosol] + Taurine [extracellular space] => ADP [cytosol] + H+ [cytosol] + Phosphate [cytosol] + Taurine [cytosol]
   Genes: WP_054254867.1 and WP_054254868.1 and WP_054256118.1

51. Trehalose transport via PEP:Pyr PTS, EC 2.7.1.69
   Phosphoenolpyruvate [cytosol] + Trehalose [extracellular space] => Pyruvate [cytosol] + Alpha,alpha'-Trehalose 6-phosphate [cytosol]

52. Thiosulfate transport via ABC system, EC 3.6.3.25
   ATP [cytosol] + H2O [cytosol] + Thiosulfate [extracellular space] => ADP [cytosol] + H+ [cytosol] + Phosphate [cytosol] + Thiosulfate [cytosol]
   Genes: WP_054257122.1

53. Uracil transport in via proton symport
   H+ [extracellular space] + Uracil [extracellular space] => H+ [cytosol] + Uracil [cytosol]
   Genes: WP_054255116.1

54. L-valine transport via ABC system
   ATP [cytosol] + H2O [cytosol] + L-Valine [extracellular space] => ADP [cytosol] + H+ [cytosol] + Phosphate [cytosol] + L-Valine [cytosol]
   Genes: WP_054255022.1 and WP_054255023.1 and WP_054255024.1 and WP_054255025.1 and WP_074930139.1

55. Xanthine transport in via proton symport
   H+ [extracellular space] + Xanthine [extracellular space] => H+ [cytosol] + Xanthine [cytosol]
   Genes: WP_082366519.1

Genes: WP_054257162.1, WP_054255022.1, WP_054255023.1, WP_054255024.1, WP_054255025.1, WP_074930139.1, WP_054254867.1, WP_054254868.1, WP_054256118.1, WP_054255517.1, WP_054256944.1, WP_054256945.1, WP_054255983.1, WP_082366532.1, WP_054255892.1, WP_054255279.1, WP_054256916.1, WP_054255660.1, WP_054254745.1, WP_054254746.1, WP_054256592.1, WP_054254651.1, WP_054254652.1, WP_054254653.1, WP_054254654.1, WP_054256194.1, WP_054257696.1, WP_054256010.1, WP_054256011.1, WP_054256055.1, WP_054257620.1, WP_054254741.1, WP_054255729.1, WP_054255730.1, WP_054255732.1, WP_074930099.1, WP_054255318.1, WP_054257104.1, WP_054257105.1, WP_054257151.1, WP_054256188.1, WP_054255041.1, WP_054255866.1, WP_054257122.1, WP_054255116.1, WP_082366519.1

Subsystem: Transport